AGORA2 Salmonella enterica subsp enterica serovar Agona str 13 E 05: Fructose and mannose metabolism
Organism: Salmonella enterica subsp enterica serovar Agona str 13 E 05
29 reactions and 59 genes.

reaction | equation | compartment | EC | gene rule | PMID
AMPGPH: alpha-D-mannosyl-3-phosphoglycerate phosphohydrolase | 2-(alpha-D-Mannosyl)-3-phosphoglycerate + H2O ⇌ H+ + 2(alpha-D-Mannosyl)-D-glycerate + phosphate | cytosol | - | WP_000127031.1 | -
DF2PP: D-Fructose 2-phosphate phosphatase | beta-D-Fructose 2-phosphate + H2O ⇌ D-Fructose + H+ + phosphate | cytosol | - | WP_000830109.1 | -
HEX7: Hexokinase (D-Fructose:ATP) | ATP + D-Fructose → ADP + D-Fructose 6-phosphate + H+ | cytosol | 2.7.1.1, 2.7.1.4 | WP_001219283.1 or SA13_RS27685 | -
ADP1P: ADP:D-fructose-6-phosphate 1-phosphotransferase | ADP + D-Fructose 6-phosphate ⇌ AMP + D-Fructose 1,6-bisphosphate + H+ | cytosol | - | SA13_RS13495 or WP_001520529.1 or SA13_RS26460 or WP_000844730.1 or WP_000350272.1 | -
M1PD: mannitol-1-phosphate 5-dehydrogenase | D-Mannitol 1-phosphate + NAD+ ⇌ D-Fructose 6-phosphate + H+ + NADH | cytosol | 1.1.1.17 | (WP_031602417.1 or SA13_RS14040) or (WP_031602417.1 or SA13_RS14040) | -
MAN6PI: Mannose-6-Phosphate Isomerase | D-Mannose 6-phosphate ⇌ D-Fructose 6-phosphate | cytosol | 5.3.1.8 | SA13_RS25925 or SA13_RS24040 or WP_001170625.1 or SA13_RS24145 or SA13_RS12780 | -
SBTPD: sorbitol-6-phosphate dehydrogenase | NAD+ + D-Sorbitol 6-phosphate ⇌ D-Fructose 6-phosphate + H+ + NADH | cytosol | 1.1.1.140 | SA13_RS10335 or SA13_RS10335 | -
KHK: Ketohexokinase | ATP + D-Fructose → ADP + D-Fructose 1-phosphate + H+ | cytosol | 2.7.1.3 | SA13_RS25645 | -
FBA2: D-Fructose 1-Phosphate D-Glyceraldehyde-3-Phosphate-Lyase | D-Fructose 1-phosphate ⇌ Dihydroxyacetone phosphate + D-Glyceraldehyde | cytosol | 4.1.2.13 | SA13_RS11490 | -
FCLPA: L-fuculose 1-phosphate aldolase | L-Fuculose 1-phosphate ⇌ Dihydroxyacetone phosphate + (S)-lactaldehyde | cytosol | 4.1.2.17 | SA13_RS11040 or SA13_RS15405 | -
RMPA: Rhamnulose-1-phosphate aldolase | L-Rhamnulose 1-phosphate ⇌ Dihydroxyacetone phosphate + (S)-lactaldehyde | cytosol | 4.1.2.19 | WP_001179685.1 or SA13_RS25610 | -
TRIOK: Triokinase | ATP + D-Glyceraldehyde → ADP + Glyceraldehyde 3-phosphate + H+ | cytosol | 2.7.1.28 | SA13_RS09610 or SA13_RS10970 or WP_000706487.1 or WP_000706369.1 or WP_000706331.1 or SA13_RS16035 | -
XYLI2: xylose isomerase | D-glucose ⇌ D-Fructose | cytosol | 5.3.1.5 | (SA13_RS14175 or WP_001149561.1) or (SA13_RS25315 or WP_000790027.1) | -
ETLPT: ATP:erythritol 4-phosphotransferase | ATP + Erythritol ⇌ ADP + D-Erythritol 4-phosphate | cytosol | - | SA13_RS25850 or WP_000136808.1 | -
FBP26: Fructose-2, 6-Bisphosphate 2-Phosphatase | beta-D-fructofuranose 2,6-bisphosphate(4-) + H2O → D-Fructose 6-phosphate + phosphate | cytosol | 3.1.3.46 | SA13_RS17955 or SA13_RS25755 or SA13_RS09460 | -
FCI: L-fucose isomerase | L-fucose ⇌ L-fuculose | cytosol | 5.3.1.25 | SA13_RS11050 or WP_000724126.1 | -
FCLK: L-fuculokinase | ATP + L-fuculose → ADP + L-Fuculose 1-phosphate + H+ | cytosol | 2.7.1.51 | SA13_RS11055 or WP_000806795.1 | -
FK: Fucokinase | ATP + L-fucose → ADP + L-Fucose 1-phosphate + H+ | cytosol | 2.7.1.52 | WP_000091249.1 or SA13_RS23510 | -
MAN1PT2: Mannose-1-Phosphate Guanylyltransferase (GDP) | GDP + H+ + D-Mannose 1-phosphate → GDP-alpha-D-mannose(2-) + phosphate | cytosol | 2.7.7.22 | (SA13_RS24145 or SA13_RS24040) or (SA13_RS24040 or SA13_RS24145) | -
GMAND: GDP-D-Mannose Dehydratase | GDP-alpha-D-mannose(2-) → GDP-4-dehydro-6-deoxy-alpha-D-mannose(2-) + H2O | cytosol | 4.2.1.47 | WP_000048160.1 or SA13_RS24020 | -
GFUCS: GDP-L-Fucose Synthase | GDP-4-dehydro-6-deoxy-alpha-D-mannose(2-) + H+ + NADPH → GDP-L-fucose(2-) + NADP+ | cytosol | 1.1.1.271 | SA13_RS24025 | -
MANA4: Alpha-galactosidase (EC 3.2.1.22) | H2O + mannotriose (beta-1,4) ⇌ D-Galactose + Melibiose | cytosol | 3.2.1.22 | SA13_RS19605 | -
MNLOR: mannitol:NAD+ 1-oxidoreductase | D-Mannitol + NAD+ ⇌ H+ + D-Mannose + NADH | cytosol | - | WP_000965537.1 | -
HEX4: Hexokinase (D-Mannose:ATP) | ATP + D-Mannose → ADP + H+ + D-Mannose 6-phosphate | cytosol | 2.7.1.1, 2.7.1.7 | - | -
PMANM: Phosphomannomutase | D-Mannose 1-phosphate ⇌ D-Mannose 6-phosphate | cytosol | 5.4.2.8 | SA13_RS24150 or SA13_RS24045 or WP_001103634.1 | -
RMI: L-rhamnose isomerase | L-Rhamnose ⇌ L-Rhamnulose | cytosol | 5.3.1.14 | (SA13_RS25605 or WP_000211462.1) or (SA13_RS25605 or WP_000211462.1) | -
RMK: rhamnulokinase | ATP + L-Rhamnulose → ADP + H+ + L-Rhamnulose 1-phosphate | cytosol | 2.7.1.5 | SA13_RS25600 or WP_000143953.1 | -
SBTD_D2: D-Sorbitol Dehydrogenase (D-Fructose Producing) | NAD+ + D-glucitol → D-Fructose + H+ + NADH | cytosol | 1.1.1.14, 1.1.1.15 | - | -
SCALDOR: salicylaldehyde:NAD+ oxidoreductase | H2O + NAD+ + Salicylaldehyde ⇌ 2 H+ + NADH + Salicylic acid, o-Hydroxybenzoic acid | cytosol | - | SA13_RS14750 or WP_000799940.1 or WP_001289141.1 | -

Genes: SA13_RS13495, WP_001520529.1, SA13_RS26460, WP_000844730.1, WP_000350272.1, WP_000127031.1, WP_000830109.1, SA13_RS25850, WP_000136808.1, SA13_RS11490, SA13_RS17955, SA13_RS25755, SA13_RS09460, SA13_RS11050, WP_000724126.1, SA13_RS11055, WP_000806795.1, SA13_RS11040, SA13_RS15405, WP_000091249.1, SA13_RS23510, SA13_RS24025, WP_000048160.1, SA13_RS24020, WP_001219283.1, SA13_RS27685, SA13_RS25645, WP_031602417.1, SA13_RS14040, SA13_RS24145, SA13_RS24040, SA13_RS25925, WP_001170625.1, SA13_RS12780, SA13_RS19605, WP_000965537.1, SA13_RS24150, SA13_RS24045, WP_001103634.1, SA13_RS25605, WP_000211462.1, SA13_RS25600, WP_000143953.1, WP_001179685.1, SA13_RS25610, SA13_RS10335, SA13_RS14750, WP_000799940.1, WP_001289141.1, SA13_RS09610, SA13_RS10970, WP_000706487.1, WP_000706369.1, WP_000706331.1, SA13_RS16035, SA13_RS14175, WP_001149561.1, SA13_RS25315, WP_000790027.1